Cardiolipin Biosynthesis CL(10:0/14:0/19:0/19:0) (SMP0599411)

Organism: Rattus norvegicus
Category: Metabolite Pathway / Metabolic
Propagated by homology from SMP0177550

Description
Cardiolipin (CL) is an important component of the inner mitochondrial membrane where it constitutes about 20% of the total lipid composition. It is essential for the optimal function of numerous enzymes that are involved in mitochondrial energy metabolism (Wikipedia). Cardiolipin biosynthesis occurs mainly in the mitochondria, but there also exists an alternative synthesis route for CDP-diacylglycerol that takes place in the endoplasmic reticulum. This second route may supplement this pathway. All membrane-localized enzymes are coloured dark green in the image. First, dihydroxyacetone phosphate (or glycerone phosphate) from glycolysis is used by the cytosolic enzyme glycerol-3-phosphate dehydrogenase [NAD(+)] to synthesize sn-glycerol 3-phosphate. Second, the mitochondrial outer membrane enzyme glycerol-3-phosphate acyltransferase esterifies an acyl-group to the sn-1 position of sn-glycerol 3-phosphate to form 1-acyl-sn-glycerol 3-phosphate (lysophosphatidic acid or LPA). Third, the enzyme 1-acyl-sn-glycerol-3-phosphate acyltransferase converts LPA into phosphatidic acid (PA or 1,2-diacyl-sn-glycerol 3-phosphate) by esterifying an acyl-group to the sn-2 position of the glycerol backbone. PA is then transferred to the inner mitochondrial membrane to continue cardiolipin synthesis. Fourth, magnesium-dependent phosphatidate cytidylyltransferase catalyzes the conversion of PA into CDP-diacylglycerol. Fifth, CDP-diacylglycerol--glycerol-3-phosphate 3-phosphatidyltransferase synthesizes phosphatidylglycerophosphate (PGP). Sixth, phosphatidylglycerophosphatase and protein-tyrosine phosphatase dephosphorylates PGP to form phosphatidylglycerol (PG). Last, cardiolipin synthase catalyzes the synthesis of cardiolipin by transferring a phosphatidyl group from a second CDP-diacylglycerol to PG. It requires a divalent metal cation cofactor.

References
PMID 15057822, PMID 22673903, PMID 15489334, PMID 15632090